L_lactis_fbc_delGLUSx_delGLUSy (behzadk/ParaGEM): Arginine and proline metabolism
Organism: an organism or community that the file does not name
15 reactions and 14 genes.
The model file names no subsystems; reactions are grouped by the subsystem or pathway that their identifiers have in BiGG, VMH, KEGG or MetaCyc, so a group may be only a fragment of its pathway.

1. Acetylornithine deacetylase, EC 3.5.1.16
   N2-Acetyl-L-ornithine + H2O => Acetate + Ornithine  (cytosol)
   Genes: AAK04662_1

2. Ornithine carbamoyltransferase, EC 2.1.3.3
   Carbamoyl phosphate + Ornithine <=> L-Citrulline + H+ + Phosphate  (cytosol)
   Genes: AAK05798_1 or AAK06134_1

3. Argininosuccinate synthase, EC 6.3.4.5
   L-Aspartate + ATP + L-Citrulline => AMP + N(omega)-(L-Arginino)succinate + H+ + Diphosphate  (cytosol)
   Genes: AAK04222_1

4. Argininosuccinate lyase, EC 4.3.2.1
   N(omega)-(L-Arginino)succinate <=> L-Arginine + Fumarate  (cytosol)
   Genes: AAK04223_1

5. Acetylornithine transaminase, EC 2.6.1.11
   N2-Acetyl-L-ornithine + 2-Oxoglutarate <=> N-Acetyl-L-glutamate 5-semialdehyde + L-Glutamate  (cytosol)
   Genes: AAK04897_1

6. N-acetyl-g-glutamyl-phosphate reductase, EC 1.2.1.38
   N-Acetyl-L-glutamate 5-semialdehyde + NADP+ + Phosphate <=> N-Acetyl-L-glutamyl 5-phosphate + H+ + NADPH  (cytosol)
   Genes: AAK04895_1

7. N-acetylornithine deacetylase
   N-Acetyl-L-glutamate 5-semialdehyde + H2O => Acetate + L-Glutamate 5-semialdehyde  (cytosol)
   Genes: AAK04662_1

8. L-glutamate 5-semialdehyde dehydratase (spontaneous)
   L-Glutamate 5-semialdehyde => 1-Pyrroline-5-carboxylate + H+ + H2O  (cytosol)
   Genes: none (spontaneous)

9. Pyrroline-5-carboxylate reductase, EC 1.5.1.2
   1-Pyrroline-5-carboxylate + 2 H+ + NADPH => NADP+ + L-Proline  (cytosol)
   Genes: AAK05982_1

10. Pyrroline-5-carboxylate reductase(nadh), EC 1.5.99.8
   1-Pyrroline-5-carboxylate + 2 H+ + NADH => NAD+ + L-Proline  (cytosol)
   Genes: AAK05982_1

11. N-acetylglutamate synthase, EC 2.3.1.1
   Acetyl-CoA + L-Glutamate => N-Acetyl-L-glutamate + CoA + H+  (cytosol)
   Genes: AAK04896_1

12. Acetylglutamate kinase, EC 2.7.2.8
   N-Acetyl-L-glutamate + ATP => N-Acetyl-L-glutamyl 5-phosphate + ADP  (cytosol)
   Genes: AAK04898_1

13. Glutamate 5-kinase, EC 2.7.2.11
   ATP + L-Glutamate => ADP + L-Glutamate 5-phosphate  (cytosol)
   Genes: AAK05707_1

14. Glutamate-5-semialdehyde dehydrogenase, EC 1.2.1.41
   L-Glutamate 5-phosphate + H+ + NADPH => L-Glutamate 5-semialdehyde + NADP+ + Phosphate  (cytosol)
   Genes: AAK05706_1

15. Carbamoyl-phosphate synthase (glutamine-hydrolysing), EC 6.3.5.5
   2 ATP + L-Glutamine + H2O + Bicarbonate => 2 ADP + Carbamoyl phosphate + L-Glutamate + 2 H+ + Phosphate  (cytosol)
   Genes: AAK05461_1 and AAK05699_1

Genes: AAK04898_1, AAK04896_1, AAK04662_1, AAK04897_1, AAK04895_1, AAK04223_1, AAK04222_1, AAK05461_1, AAK05699_1, AAK05706_1, AAK05707_1, AAK05798_1, AAK06134_1, AAK05982_1